SRR9205691.asm1 (Gibbons-Lab/2021_microbiome_course_data): ATP-driven transport
Organism: an organism or community that the file does not name
10 reactions and 4 genes.
The model file names no subsystems; reactions are grouped by the subsystem or pathway that their identifiers have in BiGG, VMH, KEGG or MetaCyc, so a group may be only a fragment of its pathway.

1. L-arginine transport via ABC system (ARGabc), EC 3.6.3.21
   L-Arginine [extracellular space] + ATP [cytosol] + H2O [cytosol] => ADP [cytosol] + L-Arginine [cytosol] + H+ [cytosol] + Phosphate [cytosol]
   Genes: k141_24_183 or k141_25_28

2. L-asparagine transport via ABC system (ASNabc)
   L-Asparagine [extracellular space] + ATP [cytosol] + H2O [cytosol] => ADP [cytosol] + L-Asparagine [cytosol] + H+ [cytosol] + Phosphate [cytosol]
   Genes: k141_24_183 or k141_25_28

3. Glycine transport via ABC system (GLYabc)
   ATP [cytosol] + Glycine [extracellular space] + H2O [cytosol] => ADP [cytosol] + Glycine [cytosol] + H+ [cytosol] + Phosphate [cytosol]
   Genes: k141_24_183 or k141_25_28

4. L-lysine transport via ABC system (LYSabc), EC 3.6.3.21
   ATP [cytosol] + H2O [cytosol] + L-Lysine [extracellular space] => ADP [cytosol] + H+ [cytosol] + L-Lysine [cytosol] + Phosphate [cytosol]
   Genes: k141_24_183 or k141_25_28

5. NAabc
   ATP [cytosol] + H2O [cytosol] + Sodium [extracellular space] => ADP [cytosol] + H+ [cytosol] + Sodium [cytosol] + Phosphate [cytosol]
   Genes: k141_24_114

6. PHEabc
   ATP [cytosol] + H2O [cytosol] + L-Phenylalanine [extracellular space] => ADP [cytosol] + H+ [cytosol] + L-Phenylalanine [cytosol] + Phosphate [cytosol]
   Genes: k141_24_183 or k141_25_28

7. L-serine transport via ABC system (SERabc)
   ATP [cytosol] + H2O [cytosol] + L-Serine [extracellular space] => ADP [cytosol] + H+ [cytosol] + Phosphate [cytosol] + L-Serine [cytosol]
   Genes: k141_24_183 or k141_25_28

8. L-threonine transport via ABC system (THRabc)
   ATP [cytosol] + H2O [cytosol] + L-Threonine [extracellular space] => ADP [cytosol] + H+ [cytosol] + Phosphate [cytosol] + L-Threonine [cytosol]
   Genes: k141_11_19 or k141_24_183 or k141_25_28

9. TRPabc
   ATP [cytosol] + H2O [cytosol] + L-Tryptophan [extracellular space] => ADP [cytosol] + H+ [cytosol] + Phosphate [cytosol] + L-Tryptophan [cytosol]
   Genes: k141_24_183 or k141_25_28

10. TYRabc
   ATP [cytosol] + H2O [cytosol] + L-Tyrosine [extracellular space] => ADP [cytosol] + H+ [cytosol] + Phosphate [cytosol] + L-Tyrosine [cytosol]
   Genes: k141_24_183 or k141_25_28

Genes: k141_24_183, k141_25_28, k141_24_114, k141_11_19